Pathway: Methane metabolism - Chlamydia psittaci MN
KEGG pathway cpsi00680
Organism: Chlamydia psittaci MN (Prokaryotes > Bacteria > Chlamydiota > Chlamydia)
Genes are placed on KEGG's reference pathway by orthology. The organism may not use every step.
Class: Metabolism > Energy metabolism

## Reactions
* Glycine => L-Serine. 5,10-Methylenetetrahydrofolate + Glycine + H2O <=> Tetrahydrofolate + L-Serine (R00945, EC 2.1.2.1). Catalysed by glycine hydroxymethyltransferase: glyA (B599_0252).
* 2-Phospho-D-glycerate <=> Phosphoenolpyruvate. 2-Phospho-D-glycerate <=> Phosphoenolpyruvate + H2O (R00658, EC 4.2.1.11). Catalysed by enolase 1/2/3: eno (B599_1030).
* Oxaloacetate => (S)-Malate. (S)-Malate + NAD+ <=> Oxaloacetate + NADH + H+ (R00342, EC 1.1.1.37). Catalysed by malate dehydrogenase: mdh (B599_0786).
* (2R)-3-Sulfolactate => 3-Sulfopyruvate. (2R)-3-Sulfolactate + NAD+ <=> 3-Sulfopyruvate + NADH + H+ (R07136, EC 1.1.1.37). Catalysed by malate dehydrogenase: mdh.
* Glycerone phosphate <=> D-Fructose 1,6-bisphosphate. D-Fructose 1,6-bisphosphate <=> Glycerone phosphate + D-Glyceraldehyde 3-phosphate (R01068, EC 4.1.2.13). Catalysed by fructose-bisphosphate aldolase, class I: B599_0539.
* D-Fructose 6-phosphate => D-Fructose 1,6-bisphosphate. ATP + D-Fructose 6-phosphate <=> ADP + D-Fructose 1,6-bisphosphate (R00756, EC 2.7.1.11). Catalysed by 6-phosphofructokinase 1: B599_0653.
* L-Serine => 5,10-Methylenetetrahydromethanopterin. L-Serine + 5,6,7,8-Tetrahydromethanopterin <=> 5,10-Methylenetetrahydromethanopterin + Glycine + H2O (R09099, EC 2.1.2.1). Catalysed by glycine hydroxymethyltransferase: glyA.
* 2-Phospho-D-glycerate <=> 3-Phospho-D-glycerate (R01518, EC 5.4.2.11). Catalysed by 2,3-bisphosphoglycerate-dependent phosphoglycerate mutase: gpm1 (B599_0968).
